Biosynthesis of various plant secondary metabolites - Rickettsia rickettsii Hlp#2
KEGG pathway rrp00999
Organism: Rickettsia rickettsii Hlp#2 (Prokaryotes > Bacteria > Alphaproteobacteria > Rickettsia)
Derived from the reference map by orthology, which does not show that the pathway is active here.
Class: Metabolism > Biosynthesis of other secondary metabolites

Reactions
- cis-beta-D-Glucosyl-2-hydroxycinnamate => cis-2-Hydroxycinnamate. cis-beta-D-Glucosyl-2-hydroxycinnamate + H2O <=> cis-2-Hydroxycinnamate + D-Glucose (R04998, EC 3.2.1.21). Catalysed by beta-glucosidase: RPK_06020.
